GALACTOSE METABOLISM in an organism or community that the file does not name
Subsystem of AUG25_reduced_model_CF_ZeLa_P4_Bio147 (LewisLabUCSD/iCHO3K), a genome-scale metabolic model of an organism or community that the file does not name. It holds 10 reactions and 17 genes.

1. GapFill-R01100
   h2o + lactose ⇌ d-glucose + d-galactose  (cytosol)
   Genes: Lct

2. galactokinase
   atp c10h12n5o13p3 + d-galactose → proton + adp c10h12n5o10p2 + alpha-d-galactose 1-phosphate  (cytosol)
   Genes: Galk1 or Galk2

3. BiGGRxn35, EC 2.7.7.10, 2.7.7.64
   proton + Uridine 5'-triphosphate + alpha-d-galactose 1-phosphate ⇌ diphosphate + udpgalactose  (cytosol)
   Genes: Galt

4. UDPglucose 4-epimerase, EC 5.1.3.2
   udpglucose ⇌ udpgalactose  (cytosol)
   Genes: Gale or LOC100759306

5. UDPglucose--hexose-1-phosphate uridylyltransferase, EC 2.7.7.12
   udpglucose + alpha-d-galactose 1-phosphate ⇌ d-glucose 1-phosphate + udpgalactose  (cytosol)
   Genes: Galt

6. UTP-glucose-1-phosphate uridylyltransferase
   proton + Uridine 5'-triphosphate + d-glucose 1-phosphate ⇌ diphosphate + udpglucose  (cytosol)
   Genes: Ugp2

7. D-Galactose:NADP+ 1-oxidoreductase, EC 1.1.1.21
   proton + nicotinamide adenine dinucleotide phosphate - reduced + d-galactose ⇌ nicotinamide adenine dinucleotide phosphate + galactitol  (cytosol)
   Genes: Akr1b1 or Akr1b8 or Akr1a1

8. b-galactosidase, extracellular, EC 3.2.1.108, 3.2.1.23
   h2o + lactose c12h22o11 → d-galactose + d-glucose  (extracellular space)
   Genes: Lct or Glb1

9. b-galactosidase,lysosomal, EC 3.2.1.108, 3.2.1.23
   h2o + lactose → d-galactose + d-glucose  (lysosome)
   Genes: (Ctsa and Glb1 and Galns and Neu1) or (Ctsa and Glb1)

10. UDPgalactose:D-glucose 4-beta-D-galactosyltransferase, Golgi apparatus, EC 2.4.1.22
   udpgalactose + d-glucose → proton + udp c9h11n2o12p2 + lactose c12h22o11  (Golgi apparatus)
   Genes: (B4galt1 and Lalba) or (B4galt2 and Lalba)